One subsystem of AGORA2 Providencia stuartii FDAARGOS 87, a genome-scale metabolic model of Providencia stuartii FDAARGOS 87, version 2.01: 7 reactions and 8 genes.
Reactions are grouped by the subsystem they have in other AGORA2 strains.

- crotonoyl-CoA(4-) + proton + Nicotinamide adenine dinucleotide - reduced <-> Butanoyl-CoA + Nicotinamide adenine dinucleotide in the cytoplasm. acyl-CoA dehydrogenase (butanoyl-CoA) (EC 1.3.8.1), encoded by Providencia_stuartii_FDAARGOS_87__.RAST.CDS.1558 or Providencia_stuartii_FDAARGOS_87__.RAST.CDS.3219.
- proton + trans-Hex-2-enoyl-CoA + Nicotinamide adenine dinucleotide - reduced <-> Hexanoyl-CoA (n-C6:0CoA) + Nicotinamide adenine dinucleotide in the cytoplasm. acyl-CoA dehydrogenase (hexanoyl-CoA) (EC 1.3.8.1), encoded by Providencia_stuartii_FDAARGOS_87__.RAST.CDS.3219 or Providencia_stuartii_FDAARGOS_87__.RAST.CDS.1558.
- D-Malate + Nicotinamide adenine dinucleotide -> Carbon dioxide + Nicotinamide adenine dinucleotide - reduced + Pyruvate in the cytoplasm. malate decarboxylating oxidoreductase (decarboxylating) (EC 1.1.1.83), encoded by Providencia_stuartii_FDAARGOS_87__.RAST.CDS.1916 and Providencia_stuartii_FDAARGOS_87__.RAST.CDS.1916.
- Acetoacetyl-CoA + proton + Nicotinamide adenine dinucleotide phosphate - reduced -> (S)-3-hydroxybutanoyl-CoA(4-) + Nicotinamide adenine dinucleotide phosphate in the cytoplasm. acetoacetyl-CoA reductase reversible, encoded by Providencia_stuartii_FDAARGOS_87__.RAST.CDS.1094.
- (S)-3-hydroxybutanoyl-CoA(4-) <-> (R)-3-hydroxybutanoyl-CoA(4-) in the cytoplasm. (S)-3-Hydroxybutanoyl-coa[c] 3-epimerase (EC 5.1.2.3), encoded by Providencia_stuartii_FDAARGOS_87__.RAST.CDS.1968 or Providencia_stuartii_FDAARGOS_87__.RAST.CDS.915.
- (S,S)-2,3-Butanediol + Nicotinamide adenine dinucleotide <-> (S)-Acetoin + proton + Nicotinamide adenine dinucleotide - reduced in the cytoplasm. (S,S)-Butane-2,3-diol:NAD+ oxidoreductase (EC 1.1.1.76), encoded by Providencia_stuartii_FDAARGOS_87__.RAST.CDS.1214.
- Water + Nicotinamide adenine dinucleotide phosphate + Succinic semialdehyde <-> 2 proton + Nicotinamide adenine dinucleotide phosphate - reduced + Succinate in the cytoplasm. succinate-semialdehyde dehydrogenase (NADP), reversible (EC 1.2.1.16), encoded by Providencia_stuartii_FDAARGOS_87__.RAST.CDS.1920.

Genes: Providencia_stuartii_FDAARGOS_87__.RAST.CDS.1968, Providencia_stuartii_FDAARGOS_87__.RAST.CDS.915, Providencia_stuartii_FDAARGOS_87__.RAST.CDS.1558, Providencia_stuartii_FDAARGOS_87__.RAST.CDS.3219, Providencia_stuartii_FDAARGOS_87__.RAST.CDS.1916, Providencia_stuartii_FDAARGOS_87__.RAST.CDS.1094, Providencia_stuartii_FDAARGOS_87__.RAST.CDS.1214, Providencia_stuartii_FDAARGOS_87__.RAST.CDS.1920

Subsystem: Butanoate metabolism